Pathway: Tryptophan metabolism - Amycolatopsis sp. TNS106
KEGG pathway amys00380
Organism: Amycolatopsis sp. TNS106 (Prokaryotes > Bacteria > Actinomycetota > Amycolatopsis)
Genes are placed on KEGG's reference pathway by orthology. The organism may not use every step.
Only part of this genome's gene assignments is listed here.
Class: Metabolism > Amino acid metabolism

[Reactions]
* L-Tryptophan => L-Formylkynurenine. L-Tryptophan + Oxygen <=> L-Formylkynurenine (R00678, EC 1.13.11.11). Catalysed by tryptophan 2,3-dioxygenase: CVV72_40560.
* 3-Hydroxyanthranilate => Cinnavalininate. 2 3-Hydroxyanthranilate + 4 Oxygen <=> Cinnavalininate + 2 Superoxide + 2 Hydrogen peroxide + 2 H+ (R02670, EC 1.11.1.21). Catalysed by catalase-peroxidase: katG (CVV72_06860), katG (CVV72_38350).
* (Indol-3-yl)acetamide => Indole-3-acetate. (Indol-3-yl)acetamide + H2O <=> Indole-3-acetate + Ammonia (R03096, EC 3.5.1.4). Catalysed by amidase: CVV72_03405, CVV72_07165.
* 3-Hydroxykynurenamine => 4,8-Dihydroxyquinoline. 3-Hydroxykynurenamine + Oxygen <=> 4,8-Dihydroxyquinoline + Ammonia + Hydrogen peroxide (R04907, EC 1.4.3.4). Catalysed by monoamine oxidase: CVV72_21410, CVV72_37605.
* 2-Oxoadipate => Glutaryl-CoA. 2-Oxoadipate + CoA + NAD+ <=> Glutaryl-CoA + CO2 + NADH + H+ (R01933, EC 1.2.1.-). Catalysed by dihydrolipoyl dehydrogenase: lpdA (CVV72_20230), lpdA (CVV72_40520).
* Glutaryl-CoA => Crotonoyl-CoA. Glutaryl-CoA + Electron-transferring flavoprotein <=> Crotonoyl-CoA + Reduced electron-transferring flavoprotein + CO2 (R02488, EC 1.3.8.6). Catalysed by glutaryl-CoA dehydrogenase: CVV72_00350.
* Crotonoyl-CoA => (S)-3-Hydroxybutanoyl-CoA. (S)-3-Hydroxybutanoyl-CoA <=> Crotonoyl-CoA + H2O (R03026, EC 4.2.1.17). Catalysed by enoyl-CoA hydratase: CVV72_37690.
* Acetoacetyl-CoA => Acetyl-CoA. 2 Acetyl-CoA <=> CoA + Acetoacetyl-CoA (R00238, EC 2.3.1.9). Catalysed by acetyl-CoA C-acetyltransferase: CVV72_29710.
* 5-Hydroxykynurenamine => 4,6-Dihydroxyquinoline. 5-Hydroxykynurenamine + H2O + Oxygen <=> 4,6-Dihydroxyquinoline + Ammonia + Hydrogen peroxide + H2O (R04908, EC 1.4.3.4). Catalysed by monoamine oxidase: CVV72_21410, CVV72_37605.
* Serotonin => 5-Hydroxyindoleacetaldehyde. Serotonin + H2O + Oxygen <=> 5-Hydroxyindoleacetaldehyde + Ammonia + Hydrogen peroxide (R02908, EC 1.4.3.4). Catalysed by monoamine oxidase: CVV72_21410, CVV72_37605.
* Tryptamine => Indole-3-acetaldehyde. Tryptamine + H2O + Oxygen <=> Indole-3-acetaldehyde + Ammonia + Hydrogen peroxide (R02173, EC 1.4.3.4). Catalysed by monoamine oxidase: CVV72_21410, CVV72_37605.
